ecoli_k12_genome (kshitijtandon/fisabio-gapseq-workshop): norspermidine biosynthesis
Organism: an organism or community that the file does not name
3 reactions and 4 genes.

1. ATP:L-aspartate 4-phosphotransferase, EC 2.7.2.4
   ATP + L-Aspartate <=> ADP + 4-Phospho-L-aspartate  (cytosol)
   Genes: NP_414543.1 or NP_418375.1

2. L-Aspartate-4-semialdehyde:NADP+ oxidoreductase (phosphorylating), EC 1.2.1.11
   Phosphate + NADP + L-Aspartate4-semialdehyde <=> H+ + NADPH + 4-Phospho-L-aspartate  (cytosol)
   Genes: NP_417891.1

3. L-2,4-diaminobutyrate:2-oxoglutarate 4-aminotransferase, EC 2.6.1.76
   L-Glutamate + L-Aspartate4-semialdehyde <=> 2-Oxoglutarate + L-2,4-Diaminobutyrate  (cytosol)
   Genes: NP_417148.1

Genes: NP_414543.1, NP_418375.1, NP_417891.1, NP_417148.1